Glyoxylate and dicarboxylate metabolism - Bifidobacterium adolescentis JCM 19861
KEGG pathway bfj00630
Organism: Bifidobacterium adolescentis JCM 19861 (Prokaryotes > Bacteria > Actinomycetota > Bifidobacterium)
Derived from the reference map by orthology, which does not show that the pathway is active here.
Class: Metabolism > Carbohydrate metabolism

Reactions:
Propanoyl-CoA => (S)-Methylmalonyl-CoA. ATP + Propanoyl-CoA + HCO3- <=> ADP + Orthophosphate + (S)-Methylmalonyl-CoA (R01859, EC 6.4.1.3). Catalysed by propionyl-CoA carboxylase beta subunit: B19861_02530; acetyl-CoA/propionyl-CoA/long-chain acyl-CoA carboxylase, biotin carboxylase, biotin carboxyl carrier protein: B19861_00660, B19861_02520.
2-Phosphoglycolate => Glycolate. 2-Phosphoglycolate + H2O <=> Glycolate + Orthophosphate (R01334, EC 3.1.3.18). Catalysed by phosphoglycolate phosphatase: B19861_09030.
Glycine => L-Serine. 5,10-Methylenetetrahydrofolate + Glycine + H2O <=> Tetrahydrofolate + L-Serine (R00945, EC 2.1.2.1). Catalysed by glycine hydroxymethyltransferase: glyA (B19861_10800).
Glycine => Ammonia. Glycine + Tetrahydrofolate + NAD+ <=> 5,10-Methylenetetrahydrofolate + Ammonia + CO2 + NADH + H+ (R01221, EC 1.4.1.27). Catalysed by dihydrolipoyl dehydrogenase: B19861_11300; glycine cleavage system H protein: gcvH (B19861_15890).
Acetyl-CoA + Oxaloacetate <=> Citrate. Citrate + CoA <=> Acetyl-CoA + H2O + Oxaloacetate (R00351, EC 2.3.3.1). Catalysed by citrate synthase: B19861_04450.
Citrate <=> cis-Aconitate. Citrate <=> cis-Aconitate + H2O (R01325, EC 4.2.1.3). Catalysed by aconitate hydratase A / 2-methylisocitrate dehydratase: acnA (B19861_12730).
cis-Aconitate <=> Isocitrate. Isocitrate <=> cis-Aconitate + H2O (R01900, EC 4.2.1.3). Catalysed by aconitate hydratase A / 2-methylisocitrate dehydratase: acnA.
L-Glutamate => L-Glutamine. ATP + L-Glutamate + Ammonia <=> ADP + Orthophosphate + L-Glutamine (R00253, EC 6.3.1.2). Catalysed by glutamine synthetase: glnA_1 (B19861_11280), glnA_2 (B19861_14150).
D-Glycerate => 2-Phospho-D-glycerate. D-Glycerate + ATP <=> 2-Phospho-D-glycerate + ADP (R08572, EC 2.7.1.165). Catalysed by glycerate 2-kinase: B19861_14960.
Ethylene glycol <=> Glycolaldehyde. Ethylene glycol + NAD+ <=> Glycolaldehyde + NADH + H+ (R01781, EC 1.1.1.77). Catalysed by lactaldehyde reductase: fucO (B19861_03880).
